AGORA2 Escherichia coli FRIK920: Geraniol degradation
Organism: Escherichia coli FRIK920
4 reactions and 8 genes.

- Geranyl diphosphate + H2O <=> (3R)-Linalool + Diphosphate in the cytosol. geranyl-diphosphate diphosphate-lyase [(3R)-linalool-forming], encoded by WP_000424181.1 or ECFRIK920_RS07015.
- H2O + NAD+ + trans-Citral <=> Geranic acid + 2 H+ + NADH in the cytosol. geranial:NAD+ oxidoreductase, encoded by ECFRIK920_RS24165 or WP_000799956.1.
- 3-Hydroxy-5-methylhex-4-enoyl-CoA + NAD+ <=> 5-Methyl-3-oxo-4-hexenoyl-CoA + H+ + NADH in the cytosol. 3-hydroxy-5-methylhex-4-enoyl-CoA:NAD+ oxidoreductase, encoded by ECFRIK920_RS17825 or ECFRIK920_RS26005.
- 3-Hydroxy-3-(4-methylpent-3-en-1-yl)glutaryl-CoA <=> 7-Methyl-3-oxo-6-octenoyl-CoA + Acetate in the cytosol. 3-hydroxy-3-(4-methylpent-3-en-1-yl)glutaryl-CoA acetate-lyase, encoded by WP_000224714.1 or ECFRIK920_RS23185.